A KEGG organism pathway
Organism: Streptomyces sp. 71268 (Prokaryotes > Bacteria > Actinomycetota > Streptomyces)
Projected from a reference pathway through KEGG orthologs, so not all of it need apply to this organism.
Only part of this genome's gene assignments is listed here. (part 1 of 6)

Reaction sequence 1 (genes listed for only part of it):
(1) Palmitoyl-CoA <=> trans-Hexadec-2-enoyl-CoA. Palmitoyl-CoA + FAD <=> trans-Hexadec-2-enoyl-CoA + FADH2 (R01279, EC 1.3.3.6). Catalysed by acyl-CoA oxidase: OYE22_09315.
(2) trans-Hexadec-2-enoyl-CoA <=> (S)-3-Hydroxyhexadecanoyl-CoA. (S)-3-Hydroxyhexadecanoyl-CoA <=> trans-Hexadec-2-enoyl-CoA + H2O (R04738, EC 4.2.1.17). Catalysed by enoyl-CoA hydratase: OYE22_08490, OYE22_31195; 3-hydroxyacyl-CoA dehydrogenase / enoyl-CoA hydratase / 3-hydroxybutyryl-CoA epimerase: OYE22_29300.
(3) (S)-3-Hydroxyhexadecanoyl-CoA <=> 3-Oxopalmitoyl-CoA. (S)-3-Hydroxyhexadecanoyl-CoA + NAD+ <=> 3-Oxopalmitoyl-CoA + NADH + H+ (R04737, EC 1.1.1.35). Catalysed by 3-hydroxyacyl-CoA dehydrogenase / enoyl-CoA hydratase / 3-hydroxybutyryl-CoA epimerase: OYE22_29300.
(4) 3-Oxopalmitoyl-CoA <=> Tetradecanoyl-CoA + Acetyl-CoA. Reaction R03991.
(5) Tetradecanoyl-CoA <=> trans-Tetradec-2-enoyl-CoA. Tetradecanoyl-CoA + FAD <=> trans-Tetradec-2-enoyl-CoA + FADH2 (R03990, EC 1.3.3.6). Catalysed by acyl-CoA oxidase: OYE22_09315.
(6) trans-Tetradec-2-enoyl-CoA <=> (S)-3-Hydroxytetradecanoyl-CoA. (S)-3-Hydroxytetradecanoyl-CoA <=> trans-Tetradec-2-enoyl-CoA + H2O (R04740, EC 4.2.1.17). Catalysed by enoyl-CoA hydratase: OYE22_08490, OYE22_31195; 3-hydroxyacyl-CoA dehydrogenase / enoyl-CoA hydratase / 3-hydroxybutyryl-CoA epimerase: OYE22_29300.
(7) (S)-3-Hydroxytetradecanoyl-CoA <=> 3-Oxotetradecanoyl-CoA. (S)-3-Hydroxytetradecanoyl-CoA + NAD+ <=> 3-Oxotetradecanoyl-CoA + NADH (R04739, EC 1.1.1.35). Catalysed by 3-hydroxyacyl-CoA dehydrogenase / enoyl-CoA hydratase / 3-hydroxybutyryl-CoA epimerase: OYE22_29300.
(8) 3-Oxotetradecanoyl-CoA <=> Lauroyl-CoA + Acetyl-CoA. Reaction R03858.
(9) Lauroyl-CoA <=> 2-trans-Dodecenoyl-CoA. Lauroyl-CoA + FAD <=> 2-trans-Dodecenoyl-CoA + FADH2 (R03857, EC 1.3.3.6). Catalysed by acyl-CoA oxidase: OYE22_09315.
(10) 2-trans-Dodecenoyl-CoA <=> (S)-3-Hydroxydodecanoyl-CoA. (S)-3-Hydroxydodecanoyl-CoA <=> 2-trans-Dodecenoyl-CoA + H2O (R04170, EC 4.2.1.17). Catalysed by enoyl-CoA hydratase: OYE22_08490, OYE22_31195; 3-hydroxyacyl-CoA dehydrogenase / enoyl-CoA hydratase / 3-hydroxybutyryl-CoA epimerase: OYE22_29300.
(11) (S)-3-Hydroxydodecanoyl-CoA <=> 3-Oxododecanoyl-CoA. (S)-3-Hydroxydodecanoyl-CoA + NAD+ <=> 3-Oxododecanoyl-CoA + NADH + H+ (R04741, EC 1.1.1.35). Catalysed by 3-hydroxyacyl-CoA dehydrogenase / enoyl-CoA hydratase / 3-hydroxybutyryl-CoA epimerase: OYE22_29300.
(12) 3-Oxododecanoyl-CoA <=> Decanoyl-CoA + Acetyl-CoA. Reaction R04742.
(13) Decanoyl-CoA <=> trans-Dec-2-enoyl-CoA. Decanoyl-CoA + FAD <=> trans-Dec-2-enoyl-CoA + FADH2 (R04754, EC 1.3.3.6). Catalysed by acyl-CoA oxidase: OYE22_09315.
(14) trans-Dec-2-enoyl-CoA <=> (S)-Hydroxydecanoyl-CoA. (S)-Hydroxydecanoyl-CoA <=> trans-Dec-2-enoyl-CoA + H2O (R04744, EC 4.2.1.17). Catalysed by enoyl-CoA hydratase: OYE22_08490, OYE22_31195; 3-hydroxyacyl-CoA dehydrogenase / enoyl-CoA hydratase / 3-hydroxybutyryl-CoA epimerase: OYE22_29300.
(15) (S)-Hydroxydecanoyl-CoA <=> 3-Oxodecanoyl-CoA. Reaction R04743.
(16) 3-Oxodecanoyl-CoA <=> Octanoyl-CoA + Acetyl-CoA. Reaction R03778.
(17) Octanoyl-CoA <=> trans-Oct-2-enoyl-CoA. Octanoyl-CoA + FAD <=> trans-Oct-2-enoyl-CoA + FADH2 (R03777, EC 1.3.3.6). Catalysed by acyl-CoA oxidase: OYE22_09315.
(18) trans-Oct-2-enoyl-CoA <=> (S)-3-Hydroxyoctanoyl-CoA. (S)-3-Hydroxyoctanoyl-CoA <=> trans-Oct-2-enoyl-CoA + H2O (R04746, EC 4.2.1.17). Catalysed by enoyl-CoA hydratase: OYE22_08490, OYE22_31195; 3-hydroxyacyl-CoA dehydrogenase / enoyl-CoA hydratase / 3-hydroxybutyryl-CoA epimerase: OYE22_29300.
(19) (S)-3-Hydroxyoctanoyl-CoA <=> 3-Oxooctanoyl-CoA. (S)-3-Hydroxyoctanoyl-CoA + NAD+ <=> 3-Oxooctanoyl-CoA + NADH + H+ (R04745, EC 1.1.1.35). Catalysed by 3-hydroxyacyl-CoA dehydrogenase / enoyl-CoA hydratase / 3-hydroxybutyryl-CoA epimerase: OYE22_29300.
(20) 3-Oxooctanoyl-CoA <=> Hexanoyl-CoA + Acetyl-CoA. Reaction R04747.
(21) Hexanoyl-CoA <=> trans-Hex-2-enoyl-CoA. Hexanoyl-CoA + FAD <=> trans-Hex-2-enoyl-CoA + FADH2 (R04751, EC 1.3.3.6). Catalysed by acyl-CoA oxidase: OYE22_09315.
(22) trans-Hex-2-enoyl-CoA <=> (S)-Hydroxyhexanoyl-CoA. (S)-Hydroxyhexanoyl-CoA <=> trans-Hex-2-enoyl-CoA + H2O (R04749, EC 4.2.1.17). Catalysed by enoyl-CoA hydratase: OYE22_08490, OYE22_31195; 3-hydroxyacyl-CoA dehydrogenase / enoyl-CoA hydratase / 3-hydroxybutyryl-CoA epimerase: OYE22_29300.
(23) (S)-Hydroxyhexanoyl-CoA <=> 3-Oxohexanoyl-CoA. (S)-Hydroxyhexanoyl-CoA + NAD+ <=> 3-Oxohexanoyl-CoA + NADH + H+ (R04748, EC 1.1.1.35). Catalysed by 3-hydroxyacyl-CoA dehydrogenase / enoyl-CoA hydratase / 3-hydroxybutyryl-CoA epimerase: OYE22_29300.
(24) 3-Oxohexanoyl-CoA <=> Butanoyl-CoA + Acetyl-CoA. Acetyl-CoA + Butanoyl-CoA <=> CoA + 3-Oxohexanoyl-CoA (R01177, EC 2.3.1.9). Catalysed by acetyl-CoA C-acetyltransferase: OYE22_08795, OYE22_21180, OYE22_25150, OYE22_29295.
(25) Butanoyl-CoA <=> Crotonoyl-CoA. Butanoyl-CoA + FAD <=> FADH2 + Crotonoyl-CoA (R01175, EC 1.3.3.6). Catalysed by acyl-CoA oxidase: OYE22_09315.
(26) Crotonoyl-CoA <=> (S)-3-Hydroxybutanoyl-CoA. (S)-3-Hydroxybutanoyl-CoA <=> Crotonoyl-CoA + H2O (R03026, EC 4.2.1.17). Catalysed by enoyl-CoA hydratase: OYE22_08490, OYE22_31195; 3-hydroxyacyl-CoA dehydrogenase / enoyl-CoA hydratase / 3-hydroxybutyryl-CoA epimerase: OYE22_29300.
(27) (S)-3-Hydroxybutanoyl-CoA <=> Acetoacetyl-CoA. (S)-3-Hydroxybutanoyl-CoA + NAD+ <=> Acetoacetyl-CoA + NADH + H+ (R01975, EC 1.1.1.35). Catalysed by 3-hydroxyacyl-CoA dehydrogenase / enoyl-CoA hydratase / 3-hydroxybutyryl-CoA epimerase: OYE22_29300.
(28) Acetoacetyl-CoA <=> Acetyl-CoA. 2 Acetyl-CoA <=> CoA + Acetoacetyl-CoA (R00238, EC 2.3.1.9). Catalysed by acetyl-CoA C-acetyltransferase: OYE22_08795, OYE22_21180, OYE22_25150, OYE22_29295.

Reaction sequence 2:
(1) Pyruvate <=> (S)-2-Acetolactate. (S)-2-Acetolactate + CO2 <=> 2 Pyruvate (R00226, EC 2.2.1.6). Catalysed by acetolactate synthase I/II/III large subunit: OYE22_08115; acetolactate synthase I/III small subunit: ilvN (OYE22_08110).
(2) (S)-2-Acetolactate <=> 3-Hydroxy-3-methyl-2-oxobutanoic acid (R05071, EC 1.1.1.86). Catalysed by ketol-acid reductoisomerase: ilvC (OYE22_08105).
(3) 3-Hydroxy-3-methyl-2-oxobutanoic acid => (R)-2,3-Dihydroxy-3-methylbutanoate. (R)-2,3-Dihydroxy-3-methylbutanoate + NADP+ <=> 3-Hydroxy-3-methyl-2-oxobutanoic acid + NADPH + H+ (R04440, EC 1.1.1.86). Catalysed by ketol-acid reductoisomerase: ilvC.
Alternative to steps 2-3: (S)-2-Acetolactate => (R)-2,3-Dihydroxy-3-methylbutanoate. (R)-2,3-Dihydroxy-3-methylbutanoate + NADP+ <=> (S)-2-Acetolactate + NADPH + H+ (R04439, EC 1.1.1.86). Catalysed by ketol-acid reductoisomerase: ilvC.
(4) (R)-2,3-Dihydroxy-3-methylbutanoate <=> 3-Methyl-2-oxobutanoic acid. (R)-2,3-Dihydroxy-3-methylbutanoate <=> 3-Methyl-2-oxobutanoic acid + H2O (R04441, EC 4.2.1.9). Catalysed by dihydroxy-acid dehydratase: ilvD (OYE22_18440).
(5) 3-Methyl-2-oxobutanoic acid <=> L-Valine. L-Valine + 2-Oxoglutarate <=> 3-Methyl-2-oxobutanoic acid + L-Glutamate (R01214, EC 2.6.1.42). Catalysed by branched-chain amino acid aminotransferase: OYE22_04095, OYE22_04310, OYE22_08045.
(6) New starting compound: 2-Oxobutanoate <=> (S)-2-Aceto-2-hydroxybutanoate. Pyruvate + 2-Oxobutanoate <=> (S)-2-Aceto-2-hydroxybutanoate + CO2 (R08648, EC 2.2.1.6). Catalysed by acetolactate synthase I/II/III large subunit: OYE22_08115; acetolactate synthase I/III small subunit: ilvN.
(7) (S)-2-Aceto-2-hydroxybutanoate <=> (R)-3-Hydroxy-3-methyl-2-oxopentanoate (R05069, EC 1.1.1.86). Catalysed by ketol-acid reductoisomerase: ilvC.
(8) (R)-3-Hydroxy-3-methyl-2-oxopentanoate => (R)-2,3-Dihydroxy-3-methylpentanoate. (R)-2,3-Dihydroxy-3-methylpentanoate + NADP+ <=> (R)-3-Hydroxy-3-methyl-2-oxopentanoate + NADPH + H+ (R05068, EC 1.1.1.86). Catalysed by ketol-acid reductoisomerase: ilvC.
(9) (R)-2,3-Dihydroxy-3-methylpentanoate <=> (S)-3-Methyl-2-oxopentanoic acid. (R)-2,3-Dihydroxy-3-methylpentanoate <=> (S)-3-Methyl-2-oxopentanoic acid + H2O (R05070, EC 4.2.1.9). Catalysed by dihydroxy-acid dehydratase: ilvD.
(10) (S)-3-Methyl-2-oxopentanoic acid <=> L-Isoleucine. L-Isoleucine + 2-Oxoglutarate <=> (S)-3-Methyl-2-oxopentanoic acid + L-Glutamate (R02199, EC 2.6.1.42). Catalysed by branched-chain amino acid aminotransferase: OYE22_04095, OYE22_04310, OYE22_08045.

Reaction sequence 3:
(1) 5-Phospho-alpha-D-ribose 1-diphosphate + L-Glutamine <=> 5-Phosphoribosylamine. 5-Phosphoribosylamine + Diphosphate + L-Glutamate <=> L-Glutamine + 5-Phospho-alpha-D-ribose 1-diphosphate + H2O (R01072, EC 2.4.2.14). Catalysed by amidophosphoribosyltransferase: purF (OYE22_14375), purF (OYE22_31275).
(2) 5-Phosphoribosylamine <=> 5'-Phosphoribosylglycinamide. ATP + 5-Phosphoribosylamine + Glycine <=> ADP + Orthophosphate + 5'-Phosphoribosylglycinamide (R04144, EC 6.3.4.13). Catalysed by phosphoribosylamine---glycine ligase: purD (OYE22_14520).
(3) 5'-Phosphoribosylglycinamide <=> 5'-Phosphoribosyl-N-formylglycinamide. 10-Formyltetrahydrofolate + 5'-Phosphoribosylglycinamide <=> Tetrahydrofolate + 5'-Phosphoribosyl-N-formylglycinamide (R04325, EC 2.1.2.2). Catalysed by phosphoribosylglycinamide formyltransferase 1: purN (OYE22_20460).
(4) 5'-Phosphoribosyl-N-formylglycinamide <=> 2-(Formamido)-N1-(5'-phosphoribosyl)acetamidine. ATP + 5'-Phosphoribosyl-N-formylglycinamide + L-Glutamine + H2O <=> ADP + Orthophosphate + 2-(Formamido)-N1-(5'-phosphoribosyl)acetamidine + L-Glutamate (R04463, EC 6.3.5.3). Catalysed by phosphoribosylformylglycinamidine synthase subunit PurS: purS (OYE22_14480); phosphoribosylformylglycinamidine synthase subunit PurQ / glutaminase: purQ (OYE22_14475); phosphoribosylformylglycinamidine synthase subunit PurL: purL (OYE22_14470).
(5) 2-(Formamido)-N1-(5'-phosphoribosyl)acetamidine <=> Aminoimidazole ribotide. ATP + 2-(Formamido)-N1-(5'-phosphoribosyl)acetamidine <=> ADP + Orthophosphate + Aminoimidazole ribotide (R04208, EC 6.3.3.1). Catalysed by phosphoribosylformylglycinamidine cyclo-ligase: purM (OYE22_14370).
(6) Aminoimidazole ribotide <=> 5-Carboxyamino-1-(5-phospho-D-ribosyl)imidazole. ATP + Aminoimidazole ribotide + HCO3- <=> ADP + Orthophosphate + 5-Carboxyamino-1-(5-phospho-D-ribosyl)imidazole (R07404, EC 6.3.4.18). Catalysed by 5-(carboxyamino)imidazole ribonucleotide synthase: OYE22_21390.
(7) 5-Carboxyamino-1-(5-phospho-D-ribosyl)imidazole <=> 1-(5-Phospho-D-ribosyl)-5-amino-4-imidazolecarboxylate (R07405, EC 5.4.99.18). Catalysed by 5-(carboxyamino)imidazole ribonucleotide mutase: purE (OYE22_21395).
(8) 1-(5-Phospho-D-ribosyl)-5-amino-4-imidazolecarboxylate <=> 1-(5'-Phosphoribosyl)-5-amino-4-(N-succinocarboxamide)-imidazole. ATP + 1-(5-Phospho-D-ribosyl)-5-amino-4-imidazolecarboxylate + L-Aspartate <=> ADP + Orthophosphate + 1-(5'-Phosphoribosyl)-5-amino-4-(N-succinocarboxamide)-imidazole (R04591, EC 6.3.2.6). Catalysed by phosphoribosylaminoimidazole-succinocarboxamide synthase: OYE22_14505.
(9) 1-(5'-Phosphoribosyl)-5-amino-4-(N-succinocarboxamide)-imidazole <=> 1-(5'-Phosphoribosyl)-5-amino-4-imidazolecarboxamide. 1-(5'-Phosphoribosyl)-5-amino-4-(N-succinocarboxamide)-imidazole <=> Fumarate + 1-(5'-Phosphoribosyl)-5-amino-4-imidazolecarboxamide (R04559, EC 4.3.2.2). Catalysed by adenylosuccinate lyase: purB (OYE22_01430).
(10) 1-(5'-Phosphoribosyl)-5-amino-4-imidazolecarboxamide <=> 1-(5'-Phosphoribosyl)-5-formamido-4-imidazolecarboxamide. 10-Formyltetrahydrofolate + 1-(5'-Phosphoribosyl)-5-amino-4-imidazolecarboxamide <=> Tetrahydrofolate + 1-(5'-Phosphoribosyl)-5-formamido-4-imidazolecarboxamide (R04560, EC 2.1.2.3). Catalysed by phosphoribosylaminoimidazolecarboxamide formyltransferase / IMP cyclohydrolase: purH (OYE22_20465).
(11) 1-(5'-Phosphoribosyl)-5-formamido-4-imidazolecarboxamide <=> IMP. IMP + H2O <=> 1-(5'-Phosphoribosyl)-5-formamido-4-imidazolecarboxamide (R01127, EC 3.5.4.10). Catalysed by phosphoribosylaminoimidazolecarboxamide formyltransferase / IMP cyclohydrolase: purH.

Reaction sequence 4 (genes listed for only part of it):
(1) alpha-D-Glucose <=> alpha-D-Glucose 6-phosphate. ATP + alpha-D-Glucose <=> ADP + alpha-D-Glucose 6-phosphate (R01786, EC 2.7.1.2). Catalysed by glucokinase: OYE22_07160.
(2) alpha-D-Glucose 6-phosphate <=> D-Fructose 6-phosphate (R13199, EC 5.3.1.9). Catalysed by glucose-6-phosphate isomerase: pgi (OYE22_27045).
(3) D-Fructose 6-phosphate <=> D-Fructose 1,6-bisphosphate. ATP + D-Fructose 6-phosphate <=> ADP + D-Fructose 1,6-bisphosphate (R00756, EC 2.7.1.11). Catalysed by ATP-dependent phosphofructokinase / diphosphate-dependent phosphofructokinase: OYE22_01275, OYE22_08665, OYE22_26215.
(4) D-Fructose 1,6-bisphosphate <=> Glycerone phosphate + D-Glyceraldehyde 3-phosphate (R01068, EC 4.1.2.13). Catalysed by fructose-bisphosphate aldolase, class II: fbaA (OYE22_14605), OYE22_19475.
(5) Glycerone phosphate <=> D-Glyceraldehyde 3-phosphate. D-Glyceraldehyde 3-phosphate <=> Glycerone phosphate (R01015, EC 5.3.1.1). Catalysed by triosephosphate isomerase (TIM): tpiA (OYE22_27030).
(6) D-Glyceraldehyde 3-phosphate <=> 3-Phospho-D-glyceroyl phosphate. D-Glyceraldehyde 3-phosphate + Orthophosphate + NAD+ <=> 3-Phospho-D-glyceroyl phosphate + NADH + H+ (R01061, EC 1.2.1.12). Catalysed by glyceraldehyde 3-phosphate dehydrogenase (phosphorylating): gap (OYE22_21055), gap (OYE22_27020).
(7) 3-Phospho-D-glyceroyl phosphate <=> 3-Phospho-D-glycerate. Reaction R01512.
(8) 3-Phospho-D-glycerate <=> 2-Phospho-D-glycerate. 2-Phospho-D-glycerate <=> 3-Phospho-D-glycerate (R01518, EC 5.4.2.11). Catalysed by 2,3-bisphosphoglycerate-dependent phosphoglycerate mutase: OYE22_19145.
(9) 2-Phospho-D-glycerate <=> Phosphoenolpyruvate. 2-Phospho-D-glycerate <=> Phosphoenolpyruvate + H2O (R00658, EC 4.2.1.11). Catalysed by enolase 1/2/3: eno (OYE22_21025), eno (OYE22_21195).
(10) Phosphoenolpyruvate <=> Pyruvate. ATP + Pyruvate <=> ADP + Phosphoenolpyruvate (R00200, EC 2.7.1.40). Catalysed by pyruvate kinase: pyk (OYE22_08680), pyk (OYE22_26815).

Reaction sequence 5 (genes listed for only part of it):
(1) 5-Phospho-alpha-D-ribose 1-diphosphate <=> 1-(5-Phospho-D-ribosyl)-ATP. 1-(5-Phospho-D-ribosyl)-ATP + Diphosphate <=> ATP + 5-Phospho-alpha-D-ribose 1-diphosphate (R01071, EC 2.4.2.17). Catalysed by ATP phosphoribosyltransferase: hisG (OYE22_03550).
(2) 1-(5-Phospho-D-ribosyl)-ATP <=> Phosphoribosyl-AMP. Reaction R04035.
(3) Phosphoribosyl-AMP <=> 5-(5-Phospho-D-ribosylaminoformimino)-1-(5-phosphoribosyl)-imidazole-4-carboxamide. Phosphoribosyl-AMP + H2O <=> 5-(5-Phospho-D-ribosylaminoformimino)-1-(5-phosphoribosyl)-imidazole-4-carboxamide (R04037, EC 3.5.4.19). Catalysed by phosphoribosyl-AMP cyclohydrolase: hisI (OYE22_26585).
(4) 5-(5-Phospho-D-ribosylaminoformimino)-1-(5-phosphoribosyl)-imidazole-4-carboxamide <=> N-(5'-Phospho-D-1'-ribulosylformimino)-5-amino-1-(5''-phospho-D-ribosyl)-4-imidazolecarboxamide (R04640, EC 5.3.1.16). Catalysed by phosphoribosyl isomerase A: priA (OYE22_26560).
(5) N-(5'-Phospho-D-1'-ribulosylformimino)-5-amino-1-(5''-phospho-D-ribosyl)-4-imidazolecarboxamide <=> D-erythro-1-(Imidazol-4-yl)glycerol 3-phosphate. N-(5'-Phospho-D-1'-ribulosylformimino)-5-amino-1-(5''-phospho-D-ribosyl)-4-imidazolecarboxamide + L-Glutamine <=> D-erythro-1-(Imidazol-4-yl)glycerol 3-phosphate + 1-(5'-Phosphoribosyl)-5-amino-4-imidazolecarboxamide + L-Glutamate (R04558, EC 4.3.2.10). Catalysed by imidazole glycerol-phosphate synthase subunit HisF: hisF (OYE22_26570); imidazole glycerol-phosphate synthase subunit HisH: hisH (OYE22_26555).
(6) D-erythro-1-(Imidazol-4-yl)glycerol 3-phosphate <=> 3-(Imidazol-4-yl)-2-oxopropyl phosphate. D-erythro-1-(Imidazol-4-yl)glycerol 3-phosphate <=> 3-(Imidazol-4-yl)-2-oxopropyl phosphate + H2O (R03457, EC 4.2.1.19). Catalysed by imidazoleglycerol-phosphate dehydratase: hisB (OYE22_26545).
(7) 3-(Imidazol-4-yl)-2-oxopropyl phosphate <=> L-Histidinol phosphate. Reaction R03243.
(8) L-Histidinol phosphate <=> L-Histidinol. L-Histidinol phosphate + H2O <=> L-Histidinol + Orthophosphate (R03013, EC 3.1.3.15). Catalysed by histidinol-phosphatase: hisN (OYE22_09960).
(9) L-Histidinol <=> L-Histidinal. L-Histidinol + NAD+ <=> L-Histidinal + NADH + H+ (R03012, EC 1.1.1.23). Catalysed by histidinol dehydrogenase: hisD (OYE22_26535).
(10) L-Histidinal <=> L-Histidine. L-Histidinal + H2O + NAD+ <=> L-Histidine + NADH + H+ (R01163, EC 1.1.1.23). Catalysed by histidinol dehydrogenase: hisD.

Reaction sequence 6:
(1) ADP <=> dADP. dADP + Thioredoxin disulfide + H2O <=> Thioredoxin + ADP (R02017, EC 1.17.4.1). Catalysed by ribonucleoside-diphosphate reductase alpha chain: OYE22_07070, OYE22_09880; ribonucleoside-diphosphate reductase beta chain: OYE22_09885.
(2) dADP <=> dATP. ATP + dADP <=> ADP + dATP (R01137, EC 2.7.4.6). Catalysed by nucleoside-diphosphate kinase: ndk (OYE22_23755).
(3) New starting compound: GDP <=> dGDP. dGDP + Thioredoxin disulfide + H2O <=> GDP + Thioredoxin (R02019, EC 1.17.4.1). Catalysed by ribonucleoside-diphosphate reductase alpha chain: OYE22_07070, OYE22_09880; ribonucleoside-diphosphate reductase beta chain: OYE22_09885.
(4) dGDP <=> dGTP. ATP + dGDP <=> ADP + dGTP (R01857, EC 2.7.4.6). Catalysed by nucleoside-diphosphate kinase: ndk.
(5) New starting compound: CDP <=> dCDP. dCDP + Thioredoxin disulfide + H2O <=> Thioredoxin + CDP (R02024, EC 1.17.4.1). Catalysed by ribonucleoside-diphosphate reductase alpha chain: OYE22_07070, OYE22_09880; ribonucleoside-diphosphate reductase beta chain: OYE22_09885.
(6) dCDP <=> dCTP. ATP + dCDP <=> ADP + dCTP (R02326, EC 2.7.4.6). Catalysed by nucleoside-diphosphate kinase: ndk.
(7) New starting compound: UDP <=> dUDP. dUDP + Thioredoxin disulfide + H2O <=> Thioredoxin + UDP (R02018, EC 1.17.4.1). Catalysed by ribonucleoside-diphosphate reductase alpha chain: OYE22_07070, OYE22_09880; ribonucleoside-diphosphate reductase beta chain: OYE22_09885.
(8) dUDP <=> dUTP. ATP + dUDP <=> ADP + dUTP (R02331, EC 2.7.4.6). Catalysed by nucleoside-diphosphate kinase: ndk.

Reaction sequence 7 (genes listed for only part of it):
(1) Oxaloacetate <=> Phosphoenolpyruvate. GTP + Oxaloacetate <=> GDP + Phosphoenolpyruvate + CO2 (R00431, EC 4.1.1.32). Catalysed by phosphoenolpyruvate carboxykinase (GTP): OYE22_11420. Alternatively: ITP + Oxaloacetate <=> IDP + Phosphoenolpyruvate + CO2 (R00726, EC 4.1.1.32). Catalysed by phosphoenolpyruvate carboxykinase (GTP): OYE22_11420.
(2) Phosphoenolpyruvate <=> 2-Phospho-D-glycerate. Reaction R00658 (eno), as in step 9 of reaction sequence 4.
(3) 2-Phospho-D-glycerate <=> 3-Phospho-D-glycerate. Reaction R01518 (OYE22_19145), as in step 8 of reaction sequence 4.
(4) 3-Phospho-D-glycerate <=> 3-Phospho-D-glyceroyl phosphate. Reaction R01512.
(5) 3-Phospho-D-glyceroyl phosphate <=> D-Glyceraldehyde 3-phosphate. Reaction R01061 (gap), as in step 6 of reaction sequence 4.
(6) D-Glyceraldehyde 3-phosphate <=> Glycerone phosphate. Reaction R01015 (tpiA), as in step 5 of reaction sequence 4.
(7) Glycerone phosphate + D-Glyceraldehyde 3-phosphate <=> D-Fructose 1,6-bisphosphate. Reaction R01068 (fbaA, OYE22_19475), as in step 4 of reaction sequence 4.
(8) D-Fructose 1,6-bisphosphate <=> D-Fructose 6-phosphate. D-Fructose 1,6-bisphosphate + H2O <=> D-Fructose 6-phosphate + Orthophosphate (R00762, EC 3.1.3.11). Catalysed by fructose-1,6-bisphosphatase II: glpX (OYE22_11020).

Reaction sequence 8 (genes listed for only part of it):
(1) D-Glyceraldehyde 3-phosphate + Pyruvate <=> 1-Deoxy-D-xylulose 5-phosphate. Pyruvate + D-Glyceraldehyde 3-phosphate <=> 1-Deoxy-D-xylulose 5-phosphate + CO2 (R05636, EC 2.2.1.7). Catalysed by 1-deoxy-D-xylulose-5-phosphate synthase: dxs (OYE22_10780).
(2) 1-Deoxy-D-xylulose 5-phosphate <=> 2-C-Methyl-D-erythritol 4-phosphate. 2-C-Methyl-D-erythritol 4-phosphate + NADP+ <=> 1-Deoxy-D-xylulose 5-phosphate + NADPH + H+ (R05688, EC 1.1.1.267). Catalysed by 1-deoxy-D-xylulose-5-phosphate reductoisomerase: dxr (OYE22_07530).
(3) 2-C-Methyl-D-erythritol 4-phosphate <=> 4-(Cytidine 5'-diphospho)-2-C-methyl-D-erythritol. 2-C-Methyl-D-erythritol 4-phosphate + CTP <=> 4-(Cytidine 5'-diphospho)-2-C-methyl-D-erythritol + Diphosphate (R05633, EC 2.7.7.60). Catalysed by 2-C-methyl-D-erythritol 4-phosphate cytidylyltransferase: ispD (OYE22_19190).
(4) 4-(Cytidine 5'-diphospho)-2-C-methyl-D-erythritol <=> 2-Phospho-4-(cytidine 5'-diphospho)-2-C-methyl-D-erythritol. Reaction R05634.
(5) 2-Phospho-4-(cytidine 5'-diphospho)-2-C-methyl-D-erythritol <=> 2-C-Methyl-D-erythritol 2,4-cyclodiphosphate. 2-Phospho-4-(cytidine 5'-diphospho)-2-C-methyl-D-erythritol <=> 2-C-Methyl-D-erythritol 2,4-cyclodiphosphate + CMP (R05637, EC 4.6.1.12). Catalysed by 2-C-methyl-D-erythritol 2,4-cyclodiphosphate synthase: ispF (OYE22_19195).
(6) 2-C-Methyl-D-erythritol 2,4-cyclodiphosphate <=> 1-Hydroxy-2-methyl-2-butenyl 4-diphosphate. 2-C-Methyl-D-erythritol 2,4-cyclodiphosphate + 2 Reduced ferredoxin <=> 1-Hydroxy-2-methyl-2-butenyl 4-diphosphate + H2O + 2 Oxidized ferredoxin (R08689, EC 1.17.7.1). Catalysed by (E)-4-hydroxy-3-methylbut-2-enyl-diphosphate synthase: ispG (OYE22_07520), ispG (OYE22_10785). Alternatively: 1-Hydroxy-2-methyl-2-butenyl 4-diphosphate + H2O + Oxidized flavodoxin <=> 2-C-Methyl-D-erythritol 2,4-cyclodiphosphate + Reduced flavodoxin (R10859, EC 1.17.7.3). Catalysed by (E)-4-hydroxy-3-methylbut-2-enyl-diphosphate synthase: ispG.
(7) 1-Hydroxy-2-methyl-2-butenyl 4-diphosphate <=> Isopentenyl diphosphate. Reaction R05884.
(8) Isopentenyl diphosphate <=> Dimethylallyl diphosphate (R01123, EC 5.3.3.2). Catalysed by isopentenyl-diphosphate Delta-isomerase: idi (OYE22_29410).

Reaction sequence 9:
(1) D-Fructose 6-phosphate <=> D-Glucosamine 6-phosphate. L-Glutamine + D-Fructose 6-phosphate <=> L-Glutamate + D-Glucosamine 6-phosphate (R00768, EC 2.6.1.16). Catalysed by glutamine---fructose-6-phosphate transaminase (isomerizing): glmS (OYE22_12665), glmS (OYE22_22580), OYE22_32425.
(2) D-Glucosamine 6-phosphate <=> alpha-D-Glucosamine 1-phosphate. alpha-D-Glucosamine 1-phosphate <=> D-Glucosamine 6-phosphate (R02060, EC 5.4.2.10). Catalysed by phosphoglucosamine mutase: glmM (OYE22_12815).
(3) alpha-D-Glucosamine 1-phosphate <=> N-Acetyl-alpha-D-glucosamine 1-phosphate. Acetyl-CoA + alpha-D-Glucosamine 1-phosphate <=> CoA + N-Acetyl-alpha-D-glucosamine 1-phosphate (R05332, EC 2.3.1.157). Catalysed by bifunctional UDP-N-acetylglucosamine pyrophosphorylase / glucosamine-1-phosphate N-acetyltransferase: glmU (OYE22_11645).
(4) N-Acetyl-alpha-D-glucosamine 1-phosphate <=> UDP-N-acetyl-alpha-D-glucosamine. UTP + N-Acetyl-alpha-D-glucosamine 1-phosphate <=> Diphosphate + UDP-N-acetyl-alpha-D-glucosamine (R00416, EC 2.7.7.23). Catalysed by bifunctional UDP-N-acetylglucosamine pyrophosphorylase / glucosamine-1-phosphate N-acetyltransferase: glmU.
(5) UDP-N-acetyl-alpha-D-glucosamine <=> UDP-N-acetyl-3-(1-carboxyvinyl)-D-glucosamine. Phosphoenolpyruvate + UDP-N-acetyl-alpha-D-glucosamine <=> UDP-N-acetyl-3-(1-carboxyvinyl)-D-glucosamine + Orthophosphate (R00660, EC 2.5.1.7). Catalysed by UDP-N-acetylglucosamine 1-carboxyvinyltransferase: OYE22_06395.
(6) UDP-N-acetyl-3-(1-carboxyvinyl)-D-glucosamine <=> UDP-N-acetylmuramate. UDP-N-acetylmuramate + NAD+ <=> UDP-N-acetyl-3-(1-carboxyvinyl)-D-glucosamine + NADH + H+ (R03191, EC 1.3.1.98). Catalysed by UDP-N-acetylmuramate dehydrogenase: OYE22_13115. Alternatively: UDP-N-acetylmuramate + NADP+ <=> UDP-N-acetyl-3-(1-carboxyvinyl)-D-glucosamine + NADPH + H+ (R03192, EC 1.3.1.98). Catalysed by UDP-N-acetylmuramate dehydrogenase: OYE22_13115.

Reaction sequence 10:
(1) Chorismate <=> Anthranilate. Chorismate + Ammonia <=> Anthranilate + Pyruvate + H2O (R00985, EC 4.1.3.27). Catalysed by anthranilate synthase component I: OYE22_26590; anthranilate synthase: OYE22_10845. Alternatively: Chorismate + L-Glutamine <=> Anthranilate + Pyruvate + L-Glutamate (R00986, EC 4.1.3.27). Catalysed by anthranilate synthase component I: OYE22_26590; anthranilate synthase: OYE22_10845.
(2) Anthranilate <=> N-(5-Phospho-D-ribosyl)anthranilate. N-(5-Phospho-D-ribosyl)anthranilate + Diphosphate <=> Anthranilate + 5-Phospho-alpha-D-ribose 1-diphosphate (R01073, EC 2.4.2.18). Catalysed by anthranilate phosphoribosyltransferase: trpD (OYE22_26080).
(3) N-(5-Phospho-D-ribosyl)anthranilate <=> 1-(2-Carboxyphenylamino)-1-deoxy-D-ribulose 5-phosphate (R03509, EC 5.3.1.24). Catalysed by phosphoribosyl isomerase A: priA.
(4) 1-(2-Carboxyphenylamino)-1-deoxy-D-ribulose 5-phosphate <=> Indoleglycerol phosphate. 1-(2-Carboxyphenylamino)-1-deoxy-D-ribulose 5-phosphate <=> Indoleglycerol phosphate + CO2 + H2O (R03508, EC 4.1.1.48). Catalysed by indole-3-glycerol phosphate synthase: trpC (OYE22_26615).
(5) Indoleglycerol phosphate <=> L-Tryptophan. L-Serine + Indoleglycerol phosphate <=> L-Tryptophan + D-Glyceraldehyde 3-phosphate + H2O (R02722, EC 4.2.1.20). Catalysed by tryptophan synthase alpha chain: trpA (OYE22_26625); tryptophan synthase beta chain: trpB (OYE22_26620).

Reaction sequence 11 (genes listed for only part of it):
(1) 2-Oxoglutarate + Enzyme N6-(lipoyl)lysine => [Dihydrolipoyllysine-residue succinyltransferase] S-succinyldihydrolipoyllysine. Reaction R00621 then R03316 or R01700.
(2) [Dihydrolipoyllysine-residue succinyltransferase] S-succinyldihydrolipoyllysine => Succinyl-CoA + Enzyme N6-(dihydrolipoyl)lysine. Reaction R02570.
(3) Enzyme N6-(dihydrolipoyl)lysine <=> Enzyme N6-(lipoyl)lysine. Enzyme N6-(dihydrolipoyl)lysine + NAD+ <=> Enzyme N6-(lipoyl)lysine + NADH + H+ (R07618, EC 1.8.1.4). Catalysed by dihydrolipoyl dehydrogenase: OYE22_06150, lpdA (OYE22_25920).
Alternative to steps 1-2: 2-Oxoglutarate <=> Succinyl-CoA. 2 Reduced ferredoxin + Succinyl-CoA + CO2 + 2 H+ <=> 2 Oxidized ferredoxin + 2-Oxoglutarate + CoA (R01197, EC 1.2.7.11, 1.2.7.3). Catalysed by 2-oxoglutarate/2-oxoacid ferredoxin oxidoreductase subunit alpha: OYE22_13265; 2-oxoglutarate/2-oxoacid ferredoxin oxidoreductase subunit beta: OYE22_09235, OYE22_13270.
(4) Succinyl-CoA <=> Succinate. ATP + Succinate + CoA <=> ADP + Orthophosphate + Succinyl-CoA (R00405, EC 6.2.1.5). Catalysed by succinyl-CoA synthetase alpha subunit: sucD (OYE22_20440); succinyl-CoA synthetase beta subunit: sucC (OYE22_20435).
(5) Succinate <=> Fumarate. Quinone + Succinate <=> Hydroquinone + Fumarate (R02164, EC 1.3.5.1). Catalysed by succinate dehydrogenase flavoprotein subunit: OYE22_10715, sdhA (OYE22_20605), OYE22_22925; succinate dehydrogenase iron-sulfur subunit: OYE22_10720, OYE22_20600, OYE22_22920; succinate dehydrogenase cytochrome b subunit: sdhC (OYE22_20615), OYE22_22930; succinate dehydrogenase membrane anchor subunit: OYE22_20610.
(6) Fumarate <=> (S)-Malate. (S)-Malate <=> Fumarate + H2O (R01082, EC 4.2.1.2). Catalysed by fumarate hydratase, class I: OYE22_11035.
(7) (S)-Malate <=> Oxaloacetate. (S)-Malate + NAD+ <=> Oxaloacetate + NADH + H+ (R00342, EC 1.1.1.37). Catalysed by malate dehydrogenase: OYE22_20485.

Reaction sequence 12 (genes listed for only part of it):
(1) L-Aspartate <=> 4-Phospho-L-aspartate. Reaction R00480.
(2) 4-Phospho-L-aspartate <=> L-Aspartate 4-semialdehyde. Reaction R02291.
(3) L-Aspartate 4-semialdehyde <=> (2S,4S)-4-Hydroxy-2,3,4,5-tetrahydrodipicolinate. Reaction R10147.
(4) (2S,4S)-4-Hydroxy-2,3,4,5-tetrahydrodipicolinate <=> 2,3,4,5-Tetrahydrodipicolinate. 2,3,4,5-Tetrahydrodipicolinate + NAD+ + H2O <=> (2S,4S)-4-Hydroxy-2,3,4,5-tetrahydrodipicolinate + NADH + H+ (R04198, EC 1.17.1.8). Catalysed by 4-hydroxy-tetrahydrodipicolinate reductase: OYE22_00595. Alternatively: 2,3,4,5-Tetrahydrodipicolinate + NADP+ + H2O <=> (2S,4S)-4-Hydroxy-2,3,4,5-tetrahydrodipicolinate + NADPH + H+ (R04199, EC 1.17.1.8). Catalysed by 4-hydroxy-tetrahydrodipicolinate reductase: OYE22_00595.
(5) 2,3,4,5-Tetrahydrodipicolinate <=> N-Succinyl-2-L-amino-6-oxoheptanedioate. Succinyl-CoA + 2,3,4,5-Tetrahydrodipicolinate + H2O <=> CoA + N-Succinyl-2-L-amino-6-oxoheptanedioate (R04365, EC 2.3.1.117). Catalysed by 2,3,4,5-tetrahydropyridine-2,6-dicarboxylate N-succinyltransferase: dapD (OYE22_27175).
(6) N-Succinyl-2-L-amino-6-oxoheptanedioate <=> N-Succinyl-LL-2,6-diaminoheptanedioate. Reaction R04475.
(7) N-Succinyl-LL-2,6-diaminoheptanedioate <=> LL-2,6-Diaminoheptanedioate. N-Succinyl-LL-2,6-diaminoheptanedioate + H2O <=> Succinate + LL-2,6-Diaminoheptanedioate (R02734, EC 3.5.1.18). Catalysed by succinyl-diaminopimelate desuccinylase: dapE (OYE22_10380).
(8) LL-2,6-Diaminoheptanedioate <=> meso-2,6-Diaminoheptanedioate (R02735, EC 5.1.1.7). Catalysed by diaminopimelate epimerase: dapF (OYE22_07120).
(9) meso-2,6-Diaminoheptanedioate <=> L-Lysine. meso-2,6-Diaminoheptanedioate <=> L-Lysine + CO2 (R00451, EC 4.1.1.20). Catalysed by diaminopimelate decarboxylase: OYE22_05165.

The pathway described above: Metabolic pathways - Streptomyces sp. 71268
KEGG pathway strz01100
Class: Pathway map
